Riboflavin metabolism in an organism or community that the file does not name
Subsystem of Model Exported from COBRA Toolbox (emilpaulitz/PCM), a genome-scale metabolic model of an organism or community that the file does not name. It holds 12 reactions and 5 genes.

reaction | equation | compartment | EC | gene rule | PMID
R00425: GTP 7,8-8,9-dihydrolase (diphosphate-forming) | 4 H2O, water + Guanosine triphosphate ⇌ 2 Orthophosphate + Formate + H+, proton + 2,5-Diamino-6-(5-phospho-D-ribosylamino)pyrimidin-4(3H)-one | chloroplast | 3.5.4.25 | ATws_4_5G62640 | -
R07280: 5-amino-6-(5-phospho-D-ribitylamino)uracil phosphohydrolase | H2O, water + 5-Amino-6-(5'-phospho-D-ribitylamino)uracil ⇌ Orthophosphate + 2 H+, proton + 5-Amino-6-(1-D-ribitylamino)uracil | chloroplast | 3.1.3.104 | ATws_4_4G18990 | -
R07281: D-ribulose 5-phosphate formate-lyase (L-3,4-dihydroxybutan-2-one 4-phosphate-forming) | H+, proton + Ribulose 5-phosphate → Formate + L-3,4-Dihydroxybutan-2-one 4-phosphate | chloroplast | 4.1.99.12 | ATws_4_5G62640 | -
R04457: lumazine synthase; 2.5.1.78 | 5-Amino-6-(1-D-ribitylamino)uracil + L-3,4-Dihydroxybutan-2-one 4-phosphate ⇌ 2 H2O, water + Orthophosphate + 2 H+, proton + 6,7-Dimethyl-8-(D-ribityl)lumazine | chloroplast | 2.5.1.78 | - | -
R03459: diaminohydroxyphosphoribosylaminopyrimidine deaminase; 3.5.4.26 | H2O, water + H+, proton + 2,5-Diamino-6-(5-phospho-D-ribosylamino)pyrimidin-4(3H)-one → Ammonia + 5-Amino-6-(5'-phosphoribosylamino)uracil | chloroplast | 3.5.4.26 | ATws_4_4G28120 | -
R03458: aminodioxyphosphoribosylaminopyrimidine reductase; 1.1.1.193 | NADPH + H+, proton + 5-Amino-6-(5'-phosphoribosylamino)uracil → NADP+ + 5-Amino-6-(5'-phospho-D-ribitylamino)uracil | chloroplast | 1.1.1.193 | ATws_4_4G28120 | -
R00160: FAD nucleotidohydrolase; 3.6.1.18 | H2O, water + FAD; Flavin adenine dinucleotide → Adenosine 5-monophosphate + 2 H+, proton + FMN; Riboflavin-5-phosphate | chloroplast | 3.6.1.18 | ATws_4_2G40640 | -
R00161: FAD synthase; 2.7.7.2 | Adenosine 5-triphosphate + H+, proton + FMN; Riboflavin-5-phosphate → Diphosphate, Pyrophosphate + FAD; Flavin adenine dinucleotide | chloroplast | 2.7.7.2 | - | -
R09520: FADH2:NADP+ oxidoreductase | NADPH + H+, proton + FAD; Flavin adenine dinucleotide ⇌ NADP+ + FADH2 | chloroplast | 1.5.1.30, 1.5.1.45 | - | -
R00549: riboflavin kinase; 2.7.1.26 | Adenosine 5-triphosphate + H+, proton + Riboflavin → Adenosine 5-diphosphate + FMN; Riboflavin-5-phosphate | chloroplast | 2.7.1.26 | - | -
R00066: riboflavin synthase; 2.5.1.9 | 2 6,7-Dimethyl-8-(D-ribityl)lumazine → 5-Amino-6-(1-D-ribitylamino)uracil + Riboflavin | chloroplast | 2.5.1.9 | ATws_4_2G20500 | -
Tr_riboflav: riboflavin transporter | Riboflavin [chloroplast] → Riboflavin [cytosol] | several | - | - | -